Organism: Bacillus subtilis
Category: Metabolite Pathway / Signaling
Propagated by homology from SMP0001897

Summary
The mraZ-rsmH-ftsLI-murEF-mraY-murD-ftsW-murGC-ddlB-ftsQAZ-lpxC operon in E. coli contains a total of 16 genes that are also known as the division cell wall (dcw) gene cluster. These genes are involved in cell division, as well as peptidoglycan synthesis. The only terminator in the operon occurs at the end, so all 16 genes can be transcribed at one time. The operon can be repressed by the transcriptional regulator protein MraZ, which is encoded by the first gene in the operon. The operon excluding the first two proteins can also be repressed by the LexA repressor protein, which inhibits the promoter upstream of ftsL. LexA binds to the promoter region, preventing RNA polymerase from binding in response to something that would cause DNA replication to be halted. The genes after this promoter do not have additional promoters until the ftsQAZ-lpxC genes, which are further regulated. Firstly, regulatory protein SdiA can bind to the promoter upstream of ftsQ and repress the transcription of the four downstream genes. The promoter upstream of the ftsA gene can be activated by the transcriptional regulatory protein RcsB, which is involved in regulation of cell division genes and membrane protein synthesis among other functions. Finally, the compound guanosine 3'-diphosphate 5'-triphosphate (ppGpp) can bind to the promoter upstream of the ftsZ gene, activating transcription. The first gene, mraZ, encodes the transcriptional regulator protein MraZ that regulates the operon. The second gene, rsmH, encodes ribosomal RNA small subunit methyltransferase H, a protein that methylates 16S rRNA. The third gene, ftsL, encodes cell division protein FtsL, a protein that is essential for cell division and may link together cytoplasmic and periplasmic cell division proteins. The fourth gene, ftsI, encodes the peptidoglycan synthase ftsI, another protein essential for cell division that catalyzes cross-linking of the peptidoglycan in the cell wall as the cell divides. The fifth gene, murE, encodes UDP-N-acetylmuramoyl-L-alanyl-D-glutamate (UMAG) 2,6-diaminopimelate ligase. This protein is an enzyme that adds meso-diaminopimelic acid to UMAG, as part of the biosynthesis of peptidoglycan used in the bacteria's cell wall. The sixth gene, murF, encodes UDP-N-acetylmuramoyl-tripeptide--D-alanyl-D-alanine ligase. This protein is an enzyme that catalyzes the formation of UDP-N-acetylmuramoyl-pentapeptide, which is a precursor to murein, another name for peptidoglycan. The seventh gene, mraY, encodes phospho-N-acetylmuramoyl-pentapeptide-transferase. This protein is an enzyme that catalyzes the first step of lipid reactions in peptidoglycan biosynthesis. The eigth gene, murD, encodes UDP-N-acetylmuramoylalanine--D-glutamate ligase, an enzyme that catalyzes the addition of glutamate to UDP-N-acetylmuramoyl-L-alanine (UMA) as part of peptidoglycan biosynthesis. The ninth gene, ftsW, encodes a probable peptidoglycan glycosyltransferase protein that functions as a peptidoglycan polymerase. It was previously thought to be a lipid flippase, but there is evidence to suggest that MurJ is instead the flippase. The tenth gene, murG, encodes UDP-N-acetylglucosamine--N-acetylmuramyl-(pentapeptide) pyrophosphoryl-undecaprenol N-acetylglucosamine transferase. This protein is involved in cell wall formation, catalyzing the formation of undecaprenyl-pyrophosphoryl-MurNAc-(pentapeptide)GlcNAc. The eleventh gene, MurC, encoes UDP-N-acetylmuramate--L-alanine ligase, a protein that is involved in peptidoglycan biosynthesis and cell wall formation. The twelfth gene, ddlB, encodes D-alanine--D-alanine ligase B, a protein that catalyzes the addition of two D-alanine molecules together to form D-alanyl-D-alanine, which is involved in peptidoglycan biosynthesis. The thirteenth gene, ftsQ, encodes cell divison protein FtsQ, an essential cell division protein. It may, along with ftsI, link cytoplasmic and periplasmic cell divions proteins, as well as potentially help formation of the divisome. The divisome is a protein comple that controls cell division. The fourteenth gene, ftsA, encodes cell division protein FtsA, a protein essential for cell division that helps with the formation and possible anchoring of the Z-ring. The Z-ring is formed from FtsZ protein filaments that form a ring around the centre of the cell and triggers splitting of the cell in two. The fifteenth gene, ftsZ, encodes cell division protein FtsZ, which is responsible for forming the Z-ring or contractile ring where the cell will divide. The final gene in the operon, lpxC, encodes UDP-3-O-acyl-N-acetylglucosamine deacetylase. This protein is involved in the biosynthesis of lipid A, a lipid compound found on the outer membrane of gram negative bacteria. Lipid A is considered an endotoxin, and is partially responsible for the activation of an immune response to gram negative bacterial infection.

Pathway: Operon: dcw cluster Genes (SMP0690660)